AGORA2 Helicobacter pylori GAM210Bi: Glycolysis/gluconeogenesis
Organism: Helicobacter pylori GAM210Bi
22 reactions and 20 genes.
Reactions are grouped by the subsystem they have in other AGORA2 strains.

- Ethanol + NAD+ <=> Acetaldehyde + H+ + NADH in the cytoplasm. alcohol dehydrogenase (ethanol) (EC 1.1.1.1, 1.1.1.71), encoded by HMPREF1404_RS09695 or HMPREF1404_RS06035 or HMPREF1404_RS09695 or HMPREF1404_RS06035.
- Acetaldehyde + H2O + NAD+ => Acetate + 2 H+ + NADH in the cytoplasm. Aldehyde Dehydrogenase (Acetaldehyde, NAD) (EC 1.2.1.3, 1.2.1.5), encoded by WP_001940819.1.
- D-Glycerate 2-phosphate <=> H2O + Phosphoenolpyruvate in the cytoplasm. Enolase (EC 4.2.1.11), encoded by 1159032.3.742_3.peg.
- D-Fructose 1,6-bisphosphate <=> Dihydroxyacetone phosphate + Glyceraldehyde 3-phosphate in the cytoplasm. Fructose-Bisphosphate Aldolase (EC 4.1.2.13), encoded by 1159032.3.72_5.peg.
- Dihydroxyacetone phosphate <=> Glyceraldehyde 3-phosphate in the cytoplasm. Triose-Phosphate Isomerase (EC 5.3.1.1), encoded by 1159032.3.49_45.peg.
- Glyceraldehyde 3-phosphate + NAD+ + phosphate <=> 3-Phospho-D-glyceroyl phosphate + H+ + NADH in the cytoplasm. Glyceraldehyde-3-Phosphate Dehydrogenase (EC 1.2.1.12, 1.2.1.59), encoded by 1159032.3.1532_11.peg or 1159032.3.91_11.peg.
- 3-Phospho-D-glyceroyl phosphate <=> 2,3-bisphosphonato-D-glycerate(5-) + H+ in the cytoplasm. Diphosphoglyceromutase (EC 5.4.2.4), encoded by HMPREF1404_RS05320.
- 3-Phospho-D-glycerate + ATP <=> 3-Phospho-D-glyceroyl phosphate + ADP in the cytoplasm. Phosphoglycerate Kinase (EC 2.7.2.3), encoded by 1159032.3.90_30.peg.
- D-Fructose 1,6-bisphosphate + H2O => D-Fructose 6-phosphate + phosphate in the cytoplasm. Fructose-Bisphosphatase (EC 3.1.3.11), encoded by 1159032.3.449_8.peg.
- beta-D-glucose 6-phosphate <=> D-Fructose 6-phosphate in the cytoplasm. beta-D-Glucose 6-phosphate ketol-isomerase (EC 5.3.1.9), encoded by HMPREF1404_RS09220 or WP_001941131.1.
- D-Glucose 6-phosphate <=> D-Fructose 6-phosphate in the cytoplasm. Glucose-6-Phosphate Isomerase (EC 5.3.1.9), encoded by 1159032.3.340_27.peg.
- ATP + D-glucose => ADP + D-Glucose 6-phosphate + H+ in the cytoplasm. Hexokinase (D-Glucose:ATP) (EC 2.7.1.1, 2.7.1.2), encoded by HMPREF1404_RS06030 or WP_001940620.1.
- D-Glucose 6-phosphate <=> beta-D-glucose 6-phosphate in the cytoplasm. alpha-D-Glucose 6-phosphate ketol-isomerase (EC 5.3.1.9), encoded by WP_001941131.1 or HMPREF1404_RS09220.
- D-Glucose 1-phosphate <=> D-Glucose 6-phosphate in the cytoplasm. Phosphoglucomutase (EC 5.4.2.2, 5.4.2.5, 5.4.2.8), encoded by HMPREF1404_RS05320.
- ATP + beta D-glucose => ADP + beta-D-glucose 6-phosphate + H+ in the cytoplasm. ATPD-glucose 6-phosphotransferase (EC 2.7.1.1), encoded by HMPREF1404_RS06030 or WP_001940620.1.
- ATP + D-Tagatose 6-phosphate => ADP + H+ + D-Tagatose 1,6-biphosphate in the cytoplasm. Phosphofructokinase (EC 2.7.1.11), encoded by WP_001940689.1.
- D-Glycerate 2-phosphate <=> 3-Phospho-D-glycerate in the cytoplasm. Phosphoglycerate Mutase (EC 5.4.2.1, 5.4.2.11, 5.4.2.12), encoded by 1159032.3.524_34.peg.
- ATP + H2O + Pyruvate => AMP + 2 H+ + Phosphoenolpyruvate + phosphate in the cytoplasm. phosphoenolpyruvate synthase (EC 2.7.9.2), encoded by HMPREF1404_RS03285 or WP_001269164.1.
- D-Glyceraldehyde + H2O + NAD+ <=> D-glycerate + 2 H+ + NADH in the cytoplasm. D-Glyceraldehyde:NAD+ Oxidoreductase Ec:1.2.1.3, encoded by WP_001940819.1.
- H+ + lipoamide + Pyruvate => S-Acetyldihydrolipoamide + CO2 in the cytoplasm. pyruvate dehydrogenase (lipoamide) (EC 1.2.4.1), no gene assigned.
- S-Acetyldihydrolipoamide + CoA <=> Acetyl-CoA + dihydrolipoamide in the cytoplasm. pyruvate dehydrogenase (dihydrolipoamide) reversible (EC 2.3.1.12), no gene assigned.
- dihydrolipoamide + NAD+ => H+ + lipoamide + NADH in the cytoplasm. pyruvate dehydrogenase (dihydrolipoamide dehydrogenase) (EC 1.8.1.4), no gene assigned.

Genes: HMPREF1404_RS09695, HMPREF1404_RS06035, WP_001940819.1, HMPREF1404_RS05320, 1159032.3.742_3.peg, 1159032.3.72_5.peg, 1159032.3.449_8.peg, WP_001941131.1, HMPREF1404_RS09220, 1159032.3.1532_11.peg, 1159032.3.91_11.peg, HMPREF1404_RS06030, WP_001940620.1, WP_001940689.1, 1159032.3.340_27.peg, 1159032.3.90_30.peg, 1159032.3.524_34.peg, HMPREF1404_RS03285, WP_001269164.1, 1159032.3.49_45.peg